Amino sugar and nucleotide sugar metabolism in Clostridium perfringens ATCC 13124
Subsystem of KBase model GCF_000013285.1, a genome-scale metabolic model of Clostridium perfringens ATCC 13124. It holds 14 reactions and 15 genes.
The model file names no subsystems; reactions are grouped by the subsystem or pathway that their identifiers have in BiGG, VMH, KEGG or MetaCyc, so a group may be only a fragment of its pathway.

- Neu5Ac <=> Pyruvate + N-Acetyl-D-mannosamine in the cytosol. N-Acetylneuraminate pyruvate-lyase (N-acetyl-D-mannosamine-forming) (EC 2.7.1.59, 4.1.3.3, 4.2.1.66), encoded by CPF_RS00905. KEGG R01811.
- ATP + N-Acetyl-D-mannosamine <=> ADP + H+ + N-Acetylmannosamine 6-phosphate in the cytosol. ATP:N-acyl-D-mannosamine 6-phosphotransferase (EC 2.7.1.60), encoded by CPF_RS00920 and CPF_RS11370. KEGG R02705.
- N-Acetyl-D-glucosamine 6-phosphate <=> N-Acetylmannosamine 6-phosphate in the cytosol. N-Acetyl-D-glucosamine 6-phosphate 2-epimerase (EC 5.1.3.9), encoded by CPF_RS00900. KEGG R02087.
- H2O + N-Acetyl-D-glucosamine 6-phosphate <=> Acetate + D-Glucosamine phosphate in the cytosol. N-Acetyl-D-glucosamine-6-phosphate amidohydrolase (EC 3.5.1.25), encoded by CPF_RS11865. KEGG R02059.
- H2O + D-Glucosamine phosphate => NH3 + D-fructose-6-phosphate in the cytosol. D-glucosamine-6-phosphate aminohydrolase (ketol isomerizing) (EC 3.5.99.6), encoded by CPF_RS13400. KEGG R00765.
- D-Glucosamine1-phosphate <=> D-Glucosamine phosphate in the cytosol. D-Glucosamine 1-phosphate 1,6-phosphomutase (EC 5.4.2.10), encoded by CPF_RS12875. KEGG R02060.
- NADP + UDP-MurNAc <=> NADPH + H+ + UDP-N-acetylglucosamine enolpyruvate in the cytosol. UDP-N-acetylmuramate:NADP+ oxidoreductase (EC 1.1.1.158, 1.3.1.98), encoded by CPF_RS01735. KEGG R03192.
- UDP-N-acetylglucosamine + Phosphoenolpyruvate <=> Phosphate + UDP-N-acetylglucosamine enolpyruvate in the cytosol. Phosphoenolpyruvate:UDP-N-acetyl-D-glucosamine 1-carboxyvinyl-transferase (EC 2.5.1.7), encoded by CPF_RS14340 and CPF_RS11940. KEGG R00660.
- H2O + Chitobiose => 2 N-Acetyl-D-glucosamine in the cytosol. chitobiose N-acetylglucosaminohydrolase (EC 3.2.1.52), encoded by CPF_RS01320. KEGG R00022.
- Acetyl-CoA + D-Glucosamine1-phosphate => CoA + H+ + N-Acetyl-D-glucosamine1-phosphate in the cytosol. Acetyl-CoA:D-glucosamine-1-phosphate N-acetyltransferase (EC 2.3.1.157), encoded by CPF_RS13755. KEGG R05332.
- UTP + N-Acetyl-D-glucosamine1-phosphate <=> PPi + UDP-N-acetylglucosamine in the cytosol. UTP:N-acetyl-alpha-D-glucosamine-1-phosphate uridylyltransferase (EC 2.7.7.23), encoded by CPF_RS13755. KEGG R00416.
- H2O + UDP-N-acetylglucosamine => UDP + N-Acetyl-D-mannosamine in the cytosol. UDP-N-acetyl-D-glucosamine 2-epimerase (EC 3.2.1.183, 5.1.3.14), encoded by CPF_RS12000. KEGG R00414.
- UDP-N-acetylglucosamine <=> UDP-N-acetyl-D-galactosamine in the cytosol. UDP-N-acetyl-D-glucosamine 4-epimerase (EC 5.1.3.2, 5.1.3.7), encoded by CPF_RS02435 and CPF_RS01445. KEGG R00418.
- UDP-N-acetylglucosamine <=> UDP-N-acetyl-D-mannosamine in the cytosol. UDP-N-acetyl-D-glucosamine 2-epimerase (EC 5.1.3.14), encoded by CPF_RS12000. KEGG R00420.